One subsystem of 2702.513 (emmamglass/bacterialvaginosis_interactions), a genome-scale metabolic model of Gardnerella vaginalis: 4 reactions and 2 genes.
The model file names no subsystems; reactions are grouped by the subsystem or pathway that their identifiers have in BiGG, VMH, KEGG or MetaCyc, so a group may be only a fragment of its pathway.
Identifiers like gva:HMPREF0424_0819 are KEGG genes, often of other species, which seem to stand in for this genome's matching genes.

- L-Valine + Pyruvate ⇌ 3-Methyl-2-oxobutanoate + L-Alanine in the cytosol. Valine--Pyruvate Aminotransferase (EC 2.6.1.66), encoded by gva:HMPREF0424_0819.
- Pyruvate + H+ + 2-Oxobutyrate ⇌ CO2 + 2-Aceto-2-hydroxybutanoate in the cytosol. Acetolactate Synthase (EC 2.2.1.6), encoded by gva:HMPREF0424_1043.
- 2 Pyruvate + H+ → CO2 + (2S)-2-hydroxy-2-methyl-3-oxobutanoate in the cytosol. (S)-2-acetolactate pyruvate-lyase (carboxylating) (EC 2.2.1.6, 4.1.3.18), encoded by gva:HMPREF0424_1043.
- (2R)-2,3-dihydroxy-3-methylbutanoate → H2O + 3-Methyl-2-oxobutanoate in the cytosol. (R)-2,3-Dihydroxy-3-methylbutanoate hydro-lyase (EC 4.2.1.9), no gene assigned.

Genes: gva:HMPREF0424_0819, gva:HMPREF0424_1043

Subsystem: Valine, leucine and isoleucine biosynthesis